KBase model GCF_000233715.2: Porphyrin and chlorophyll metabolism
Organism: Desulfoscipio gibsoniae DSM 7213
36 reactions and 27 genes.
The model file names no subsystems; reactions are grouped by the subsystem or pathway that their identifiers have in BiGG, VMH, KEGG or MetaCyc, so a group may be only a fragment of its pathway.

1. S-Adenosyl-L-methionine:precorrin-4 C20-methyltransferase, EC 2.1.1.130
   S-Adenosyl-L-methionine + Precorrin 2 <=> S-Adenosyl-homocysteine + H+ + Precorrin 3A  (cytosol)
   Genes: DESGI_RS09635

2. cobalt-precorrin-4 methyltransferase, EC 2.1.1.133
   S-Adenosyl-L-methionine + Cobalt-precorrin 4 <=> S-Adenosyl-homocysteine + H+ + Cobalt-precorrin 5  (cytosol)
   Genes: DESGI_RS09630

3. S-Adenosyl-L-methionine:1-precorrin-6Y C5,15-methyltransferase (C-12-decarboxylating), EC 2.1.1.132
   2 S-Adenosyl-L-methionine + Precorrin 6B <=> CO2 + 2 S-Adenosyl-homocysteine + 2 H+ + Precorrin 8  (cytosol)
   Genes: DESGI_RS09645 or DESGI_RS09645

4. S-adenosyl-L-methionine:precorrin-4 C11 methyltransferase, EC 2.1.1.133
   S-Adenosyl-L-methionine + Precorrin 4 <=> S-Adenosyl-homocysteine + H+ + Precorrin 5  (cytosol)
   Genes: DESGI_RS09630

5. S-Adenosyl-L-methionine:precorrin-3B C17-methyltransferase, EC 2.1.1.131
   S-Adenosyl-L-methionine + Precorrin 3B <=> S-Adenosyl-homocysteine + 2 H+ + Precorrin 4  (cytosol)
   Genes: DESGI_RS09620

6. precorrin-3B C17-methyltransferase, EC 2.1.1.131
   S-Adenosyl-L-methionine + Cobalt-precorrin 3 <=> S-Adenosyl-homocysteine + Cobalt-precorrin 4  (cytosol)
   Genes: DESGI_RS09620

7. S-adenosyl-L-methionine:precorrin-7 C15-methyltransferase (C-12-decarboxylating), EC 2.1.1.196
   S-Adenosyl-L-methionine + Cobalt-precorrin 7 <=> CO2 + S-Adenosyl-homocysteine + Cobalt-precorrin 8  (cytosol)
   Genes: DESGI_RS09645

8. rxn07588, EC 2.1.1.-, 2.1.1.132
   S-Adenosyl-L-methionine + Cobalt-precorrin 6B <=> S-Adenosyl-homocysteine + H+ + Cobalt-precorrin 7  (cytosol)
   Genes: DESGI_RS09645

9. precorrin-8X methylmutase, EC 5.4.1.2, 5.4.99.60
   2 H+ + Cobalt-precorrin 8 <=> Cobyrinate  (cytosol)
   Genes: DESGI_RS09605

10. Precorrin 8X 11,12-methylmutase, EC 5.4.1.2, 5.4.99.61
   3 H+ + Precorrin 8 <=> Hydrogenobyrinate  (cytosol)
   Genes: DESGI_RS09605

11. ATP:cob(I)yrinic acid-a,c-diamide Cobeta-adenosyltransferase, EC 2.5.1.17
   ATP + H+ + Cob(I)yrinate diamide <=> Triphosphate + Adenosyl cobyrinate diamide  (cytosol)
   Genes: DESGI_RS09080 and DESGI_RS00460

12. ATP:cobinamide Cobeta-adenosyltransferase, EC 2.5.1.17
   ATP + H+ + Cobinamide <=> Triphosphate + Adenosyl cobinamide  (cytosol)
   Genes: DESGI_RS09080 and DESGI_RS00460

13. Adenosyl cobinamide kinase, EC 2.7.1.156
   ATP + Adenosyl cobinamide <=> ADP + H+ + Adenosyl cobinamide phosphate  (cytosol)
   Genes: DESGI_RS08995

14. adenosylcobyric acid:(R)-1-aminopropan-2-yl phosphate ligase, EC 6.3.1.10
   ATP + (R)-1-Aminopropan-2-yl phosphate + Adenosylcobyric acid <=> ADP + Phosphate + H+ + Adenosyl cobinamide phosphate  (cytosol)
   Genes: DESGI_RS09005

15. Adenosyl cobinamide phosphate guanyltransferase, EC 2.7.7.62
   GTP + Adenosyl cobinamide phosphate <=> PPi + H+ + Adenosylcobinamide-GDP  (cytosol)
   Genes: DESGI_RS08995

16. Adenosylcobalamin 5'-phosphate synthase, EC 2.7.8.26
   alpha-Ribazole + Adenosylcobinamide-GDP <=> H+ + GMP + Calomide  (cytosol)
   Genes: DESGI_RS20220 and DESGI_RS09015

17. rxn04413, EC 2.7.1.156
   GTP + Adenosyl cobinamide <=> GDP + H+ + Adenosyl cobinamide phosphate  (cytosol)
   Genes: DESGI_RS08995

18. adenosylcobyric acid:(R)-1-aminopropan-2-ol ligase (ADP-forming), EC 6.3.1.10
   ATP + 1-Aminopropan-2-ol + Adenosylcobyric acid <=> ADP + Phosphate + H+ + Adenosyl cobinamide  (cytosol)
   Genes: DESGI_RS09005

19. adenosylcobyric acid synthase (glutamine-hydrolysing), EC 6.3.5.10
   4 H2O + 4 ATP + 4 L-Glutamine + Adenosyl cobyrinate diamide <=> 4 ADP + 4 Phosphate + 4 L-Glutamate + 4 H+ + Adenosylcobyric acid  (cytosol)
   Genes: DESGI_RS09000

20. L-Glutamate:tRNA(Glu) ligase (AMP-forming), EC 6.1.1.17, 6.1.1.24
   ATP + L-Glutamate + tRNA-Glu => PPi + AMP + H+ + L-Glutamyl-tRNA-Glu  (cytosol)
   Genes: DESGI_RS01615

21. L-glutamate-semialdehyde: NADP+ oxidoreductase(L-glutamyl-tRNA(Glu)-forming), EC 1.2.1.70
   NADPH + H+ + L-Glutamyl-tRNA-Glu <=> NADP + L-Glutamate1-semialdehyde + tRNA-Glu  (cytosol)
   Genes: DESGI_RS09880

22. (S)-4-Amino-5-oxopentanoate 4,5-aminomutase, EC 5.4.3.8
   5-Aminolevulinate <=> L-Glutamate1-semialdehyde  (cytosol)
   Genes: DESGI_RS09840 and DESGI_RS13860

23. 5-aminolevulinate hydro-lyase (adding 5-aminolevulinate and cyclizing; porphobilinogen-forming), EC 4.2.1.24
   2 5-Aminolevulinate => 2 H2O + H+ + Porphobilinogen  (cytosol)
   Genes: DESGI_RS09860

24. porphobilinogen:(4-[2-carboxyethyl]-3-[carboxymethyl]pyrrol-2-yl)methyltransferase (hydrolysing), EC 2.5.1.61, 4.3.1.8
   H2O + 4 Porphobilinogen => 4 NH3 + Hydroxymethylbilane  (cytosol)
   Genes: DESGI_RS09875

25. Hydroxymethylbilane hydro-lyase(cyclizing), EC 4.2.1.75
   Hydroxymethylbilane <=> H2O + UroporphyrinogenIII  (cytosol)
   Genes: DESGI_RS09870

26. Uroporphyrinogen-III carboxy-lyase, EC 4.1.1.37
   4 H+ + UroporphyrinogenIII => 4 CO2 + CoproporphyrinogenIII  (cytosol)

27. Coproporphyrinogen:oxygen oxidoreductase(decarboxylating), EC 1.3.3.3
   O2 + 2 H+ + CoproporphyrinogenIII <=> 2 H2O + 2 CO2 + ProtoporphyrinogenIX  (cytosol)
   Genes: DESGI_RS06260

28. Protoporphyrinogen-IX:oxygen oxidoreductase, EC 1.3.3.4
   3 O2 + 2 ProtoporphyrinogenIX => 6 H2O + 2 Protoporphyrin  (cytosol)

29. protoheme ferro-lyase (protoporphyrin-forming), EC 4.99.1.1
   Protoporphyrin + Fe2+ => Heme + 2 H+  (cytosol)

30. protoheme IX farnesyltransferase, EC 2.5.1.-
   H2O + Heme + Farnesyldiphosphate <=> PPi + H+ + hemeO  (cytosol)
   Genes: DESGI_RS06055

31. L-threonine-O-3-phosphate carboxy-lyase, EC 4.1.1.81
   H+ + L-Threonine phosphate => CO2 + (R)-1-Aminopropan-2-yl phosphate  (cytosol)
   Genes: DESGI_RS09020

32. Nicotinate-nucleotide:dimethylbenzimidazole phospho-D-ribosyltransferase, EC 2.4.2.21
   Nicotinate ribonucleotide + Dimethylbenzimidazole <=> H+ + Niacin + alpha-Ribazole 5'-phosphate  (cytosol)
   Genes: DESGI_RS20215 and DESGI_RS06880

33. alpha-ribazole 5-phosphate phosphatase, EC 3.1.3.73
   H2O + alpha-Ribazole 5'-phosphate => Phosphate + alpha-Ribazole  (cytosol)
   Genes: DESGI_RS01335 and DESGI_RS09025

34. S-Adenosyl-L-methionine:uroporphyrin-III C-methyltransferase, EC 4.99.1.4
   2 H+ + Siroheme <=> Sirohydrochlorin + Fe2+  (cytosol)
   Genes: DESGI_RS03265

35. sirohydrochlorin cobalt-lyase, EC 4.99.1.3
   Co2+ + Sirohydrochlorin <=> 2 H+ + Cobalt-precorrin 2  (cytosol)
   Genes: DESGI_RS03265

36. S-Adenosyl-L-methionine:uroporphyrin-III C-methyltransferase, EC 1.3.1.76
   NAD + Precorrin 2 => NADH + 2 H+ + Sirohydrochlorin  (cytosol)

Genes: DESGI_RS09630, DESGI_RS09005, DESGI_RS09635, DESGI_RS09875, DESGI_RS09870, DESGI_RS09080, DESGI_RS00460, DESGI_RS01615, DESGI_RS09860, DESGI_RS09020, DESGI_RS08995, DESGI_RS09840, DESGI_RS13860, DESGI_RS09000, DESGI_RS09605, DESGI_RS06055, DESGI_RS09645, DESGI_RS03265, DESGI_RS01335, DESGI_RS09025, DESGI_RS06260, DESGI_RS20220, DESGI_RS09015, DESGI_RS09620, DESGI_RS20215, DESGI_RS06880, DESGI_RS09880